# Two-component system - Methanosarcina barkeri Fusaro
KEGG pathway mba02020
Organism: Methanosarcina barkeri Fusaro (Prokaryotes > Archaea > Methanobacteriota > Methanosarcina)
Derived from the reference map by orthology, which does not show that the pathway is active here.
Class: Environmental Information Processing > Signal transduction

Interactions and regulation (reference wiring, genes placed by orthology)
* The complex of Mbar_A0984 [cheA] + Mbar_A0989 [mcp] + Mbar_A0990 [cheW] activates Mbar_A0986 [cheY]/Mbar_A3321 [cheY] and Mbar_A0985 [cheB]/Mbar_A2183 [cheBR] by phosphorylation.
* Mbar_A0985 [cheB]/Mbar_A2183 [cheBR] inhibits Mbar_A0989 [mcp] by demethylation.
* Mbar_A0983 [cheR]/Mbar_A2183 [cheBR] activates Mbar_A0989 [mcp] by methylation.

Genes
* Mbar_A1231: alkaline phosphatase [K01077; EC 3.1.3.1]
* Mbar_A1778: phosphate ABC transporter substrate-binding protein, PhoT family [K02040]
* Mbar_A2435: conserved hypothetical protein [K14205; EC 2.3.2.3]
* Mbar_A1606: putative triphosphoribosyl-dephospho-CoA synthase [K05966; EC 2.4.2.52]
* Mbar_A3045: NAD-dependent malic enzyme [K00027; EC 1.1.1.38]
* Mbar_A3176: nitrogen regulatory protein P-II [K04751]
* Mbar_A0666: L-glutamine synthetase [K01915; EC 6.3.1.2]
* Mbar_A2180: L-glutamine synthetase [K01915; EC 6.3.1.2]
* Mbar_A0550: acetyl-CoA acyltransferase [K00626; EC 2.3.1.9]
* Mbar_A0983: chemotaxis protein methyltransferase [K00575; EC 2.1.1.80]
* Mbar_A2183: conserved hypothetical protein [K13924; EC 2.1.1.80, 3.1.1.61]
* Mbar_A0989: methyl-accepting chemotaxis protein [K03406]
* Mbar_A0990: CheW protein [K03408]
* Mbar_A0984: chemotaxis sensor histidine kinase [K03407; EC 2.7.13.3]
* Mbar_A0986: chemotaxis response regulator [K03413]
* Mbar_A3321: chemotaxis protein [K03413]
* Mbar_A0985: chemotaxis protein-glutamate methylesterase [K03412; EC 3.1.1.61, 3.5.1.44]
* Mbar_A0988: response regulator receiver [K11443]
* Mbar_A0121: cytochrome bd quinol oxidase subunit 1 apoprotein [K00425; EC 7.1.1.7]
* Mbar_A0120: cytochrome bd quinol oxidase subunit 2 apoprotein [K00426; EC 7.1.1.7]
* Mbar_A1139: NDP-N-acetyl-D-galactosaminuronic acid dehydrogenase [K02472; EC 1.1.1.336]
* Mbar_A0052: UDP-N-acetylglucosamine 2-epimerase [K13019; EC 5.1.3.23]
* Mbar_A2140: UDP-N-acetylglucosamine 2-epimerase [K13019; EC 5.1.3.23]
